Cardiolipin Biosynthesis CL(18:2(9Z,12Z)/14:0/18:1(9Z)/18:4(6Z,9Z,12Z,15Z)) (SMP0216688)

Organism: Homo sapiens
Category: Metabolite Pathway / Metabolic

Description
Cardiolipin (CL) is an important component of the inner mitochondrial membrane where it constitutes about 20% of the total lipid composition. It is essential for the optimal function of numerous enzymes that are involved in mitochondrial energy metabolism (Wikipedia). Cardiolipin biosynthesis occurs mainly in the mitochondria, but there also exists an alternative synthesis route for CDP-diacylglycerol that takes place in the endoplasmic reticulum. This second route may supplement this pathway. All membrane-localized enzymes are coloured dark green in the image. First, dihydroxyacetone phosphate (or glycerone phosphate) from glycolysis is used by the cytosolic enzyme glycerol-3-phosphate dehydrogenase [NAD(+)] to synthesize sn-glycerol 3-phosphate. Second, the mitochondrial outer membrane enzyme glycerol-3-phosphate acyltransferase esterifies an acyl-group to the sn-1 position of sn-glycerol 3-phosphate to form 1-acyl-sn-glycerol 3-phosphate (lysophosphatidic acid or LPA). Third, the enzyme 1-acyl-sn-glycerol-3-phosphate acyltransferase converts LPA into phosphatidic acid (PA or 1,2-diacyl-sn-glycerol 3-phosphate) by esterifying an acyl-group to the sn-2 position of the glycerol backbone. PA is then transferred to the inner mitochondrial membrane to continue cardiolipin synthesis. Fourth, magnesium-dependent phosphatidate cytidylyltransferase catalyzes the conversion of PA into CDP-diacylglycerol. Fifth, CDP-diacylglycerol--glycerol-3-phosphate 3-phosphatidyltransferase synthesizes phosphatidylglycerophosphate (PGP). Sixth, phosphatidylglycerophosphatase and protein-tyrosine phosphatase dephosphorylates PGP to form phosphatidylglycerol (PG). Last, cardiolipin synthase catalyzes the synthesis of cardiolipin by transferring a phosphatidyl group from a second CDP-diacylglycerol to PG. It requires a divalent metal cation cofactor.

References
PMID 16678169, PMID 21173190, PMID 22409430, PMID 18238778, PMID 16460752, PMID 24549054, PMID 7772607, PMID 14702039, PMID 17974005